One subsystem of 1307444.5 (emmamglass/Bacterial_Pathogens_GENRE_Database), a genome-scale metabolic model of Fusobacterium hwasookii ChDC F300: 17 reactions and 23 genes.
The model file names no subsystems; reactions are grouped by the subsystem or pathway that their identifiers have in BiGG, VMH, KEGG or MetaCyc, so a group may be only a fragment of its pathway.
The model names genes by KEGG entries, such as fnc:HMPREF0946_02070. These are probably homologs, not this organism's own genes.

1. D-glycero-D-manno-hepose 1-phosphate adenyltransferase, EC 2.7.7.70
   D-Glycero-D-manno-heptose1-phosphate + ATP => ADP-D-glycero-D-manno-heptose + PPi  (cytosol)
   Genes: fnc:HMPREF0946_02070 or fhw:RN87_03155 or fhw:RN87_06740

2. ADP-D-glycero-D-manno-heptose 6-epimerase, EC 5.1.3.20
   ADP-D-glycero-D-manno-heptose <=> ADP-L-glycero-D-manno-heptose  (cytosol)
   Genes: fhw:RN87_01020

3. Udp-2,3-Bis(3-Hydroxytetradecanoyl)Glucosamine:2,3-Bis-(3-Hydroxytetradecanoyl)-Alpha-D-Glucosaminyl-1-Phosphate 2,3-Bis(3-Hydroxytetradecanoyl)-Glucosaminyltransferase, EC 2.4.1.182
   UDP-2,3-bis(3-hydroxytetradecanoyl)glucosamine + Lipid X <=> Lipid A disaccharide + UDP  (cytosol)
   Genes: bacc:BRDCF_p905 or fhw:RN87_05985 or hmc:HYPMC_2860

4. Lipid-A 4'-Kinase, EC 2.7.1.130
   ATP + Lipid A disaccharide <=> ADP + H+ + Lipid IV(A)  (cytosol)
   Genes: fhw:RN87_08870 or paeu:BN889_03330

5. Cmp-3-Deoxy-D-Manno-Oct-2-Ulosonate:Lipid Iva 3-Deoxy-D-Manno-Oct-2-Ulosonate Transferase, EC 2.4.99.12
   Lipid IV(A) + CMP-KDO <=> KDO-lipid IV(A) + CMP + H+  (cytosol)
   Genes: aace:A0U92_05830 or hhl:Halha_2401 or hor:Hore_18890 or aar:Acear_2170

6. Cmp-3-Deoxy-D-Manno-Oct-2-Ulosonate:(Kdo)-Lipid Iva 3-Deoxy-D-Manno-Oct-2-Ulosonate Transferase, EC 2.4.99.13
   CMP-KDO + KDO-lipid IV(A) <=> kdo2-lipid iva + CMP + H+  (cytosol)
   Genes: aace:A0U92_05830 or hhl:Halha_2401 or hor:Hore_18890 or aar:Acear_2170

7. LAUROYLACYLTRAN-RXN, EC 2.3.1.-, 2.3.1.241
   Dodecanoyl-ACP + kdo2-lipid iva <=> Lauroyl-KDO2-lipid IV(A) + ACP  (cytosol)
   Genes: fhw:RN87_08025 or fhw:RN87_07935

8. Endotoxin Synthesis (myristoyl transferase), EC 2.3.1.-
   kdo2-lipid a + ACP <=> Lauroyl-KDO2-lipid IV(A) + Myristoyl-ACP  (cytosol)
   Genes: btrh:F543_17070

9. (R)-3-Hydroxytetradecanoly-[Acyl-Carrier-Protein]:Udp-N-Acetyl-Glucosamine 3-O-(3-Hydroxytetradecanoyl)Transferase, EC 2.3.1.129
   UDP-N-acetylglucosamine + HMA + H+ <=> UDP-3-O-(beta-hydroxymyristoyl)-N-acetylglucosamine + ACP  (cytosol)
   Genes: fhw:RN87_05975

10. LpxC deacetylase, EC 3.5.1.108
   H2O + UDP-3-O-(beta-hydroxymyristoyl)-N-acetylglucosamine <=> Acetate + UDP-3-O-(beta-hydroxymyristoyl)-D-glucosamine  (cytosol)
   Genes: fhw:RN87_05965

11. (3R)-3-Hydroxymyristoyl-[Acyl-Carrier Protein]:Udp-3-O-[(3R)-3-Hydroxymyristoyl]-Alpha-D-Glucosamine N-Acetyltransferase, EC 2.3.1.191
   UDP-2,3-bis(3-hydroxytetradecanoyl)glucosamine + ACP <=> UDP-3-O-(beta-hydroxymyristoyl)-D-glucosamine + HMA  (cytosol)
   Genes: fhw:RN87_03700

12. sedoheptulose 7-phosphate isomerase, EC 5.3.1.28
   Sedoheptulose7-phosphate <=> D-Glycero-D-manno-heptose7-phosphate  (cytosol)
   Genes: fhw:RN87_05535

13. D-glycero-D-manno-heptose 7-phosphate kinase, EC 2.7.1.167
   D-Glycero-D-manno-heptose7-phosphate + ATP <=> D-Glycero-D-manno-heptose1-7-bisphosphate + ADP + H+  (cytosol)
   Genes: fnc:HMPREF0946_02070 or fhw:RN87_03155

14. D-glycero-alpha-D-manno-heptose 7-phosphate aldose-ketose-isomerase, EC 5.3.1.28
   Sedoheptulose7-phosphate <=> (5R)-5-[(1R)-1-hydroxy-2-(phosphonatooxy)ethyl]-alpha-D-lyxopyranose  (cytosol)
   Genes: fhw:RN87_05535

15. 2-Dehydro-3-deoxy-D-octonate-8-phosphate, EC 2.5.1.55, 4.1.2.16
   H2O + Phosphoenolpyruvate + D-Arabinose5-phosphate => Phosphate + 3-Deoxy-D-manno-octulosonate8-phosphate  (cytosol)
   Genes: fpd:CTM68_02330

16. 3-Deoxy-Manno-Octulosonate-8-Phosphatase, EC 3.1.3.45
   3-Deoxy-D-manno-octulosonate8-phosphate + H2O => Phosphate + KDO  (cytosol)
   Genes: fhw:RN87_11105

17. CTP:3-deoxy-D-manno-octulosonate cytidylyltransferase, EC 2.7.7.38
   KDO + CTP => CMP-KDO + PPi + H+  (cytosol)
   Genes: fhw:RN87_07295

Subsystem: Lipopolysaccharide biosynthesis